One subsystem of modelSCE_HSA (edkerk/pcSecYeastSpecies), a genome-scale metabolic model of Saccharomyces cerevisiae S288C: 9745 reactions and 290 genes (part 12 of 40).
The model file names no subsystems; reactions are grouped by the subsystem or pathway that their identifiers have in BiGG, VMH, KEGG or MetaCyc, so a group may be only a fragment of its pathway.

2796. r_2944_rvs_complex_formation
   YNR008W_folding [endoplasmic reticulum] => r_2944_rvs_complex [cytoplasm]

2797. r_2945_fwd_complex_formation
   YNR008W_folding [endoplasmic reticulum] => r_2945_fwd_complex [cytoplasm]

2798. r_2945_rvs_complex_formation
   YNR008W_folding [endoplasmic reticulum] => r_2945_rvs_complex [cytoplasm]

2799. r_2946_fwd_complex_formation
   YNR008W_folding [endoplasmic reticulum] => r_2946_fwd_complex [cytoplasm]

2800. r_2946_rvs_complex_formation
   YNR008W_folding [endoplasmic reticulum] => r_2946_rvs_complex [cytoplasm]

2801. r_2947_fwd_complex_formation
   YNR008W_folding [endoplasmic reticulum] => r_2947_fwd_complex [cytoplasm]

2802. r_2947_rvs_complex_formation
   YNR008W_folding [endoplasmic reticulum] => r_2947_rvs_complex [cytoplasm]

2803. r_2948_fwd_complex_formation
   YNR008W_folding [endoplasmic reticulum] => r_2948_fwd_complex [cytoplasm]

2804. r_2948_rvs_complex_formation
   YNR008W_folding [endoplasmic reticulum] => r_2948_rvs_complex [cytoplasm]

2805. r_2949_fwd_complex_formation
   YNR008W_folding [endoplasmic reticulum] => r_2949_fwd_complex [cytoplasm]

2806. r_2949_rvs_complex_formation
   YNR008W_folding [endoplasmic reticulum] => r_2949_rvs_complex [cytoplasm]

2807. r_2950_fwd_complex_formation
   YNR008W_folding [endoplasmic reticulum] => r_2950_fwd_complex [cytoplasm]

2808. r_2950_rvs_complex_formation
   YNR008W_folding [endoplasmic reticulum] => r_2950_rvs_complex [cytoplasm]

2809. r_2951_fwd_complex_formation
   YNR008W_folding [endoplasmic reticulum] => r_2951_fwd_complex [cytoplasm]

2810. r_2951_rvs_complex_formation
   YNR008W_folding [endoplasmic reticulum] => r_2951_rvs_complex [cytoplasm]

2811. r_2952_fwd_complex_formation
   YNR008W_folding [endoplasmic reticulum] => r_2952_fwd_complex [cytoplasm]

2812. r_2952_rvs_complex_formation
   YNR008W_folding [endoplasmic reticulum] => r_2952_rvs_complex [cytoplasm]

2813. r_2953_fwd_complex_formation
   YNR008W_folding [endoplasmic reticulum] => r_2953_fwd_complex [cytoplasm]

2814. r_2953_rvs_complex_formation
   YNR008W_folding [endoplasmic reticulum] => r_2953_rvs_complex [cytoplasm]

2815. r_2954_fwd_complex_formation
   YNR008W_folding [endoplasmic reticulum] => r_2954_fwd_complex [cytoplasm]

2816. r_2954_rvs_complex_formation
   YNR008W_folding [endoplasmic reticulum] => r_2954_rvs_complex [cytoplasm]

2817. r_2955_fwd_complex_formation
   YNR008W_folding [endoplasmic reticulum] => r_2955_fwd_complex [cytoplasm]

2818. r_2955_rvs_complex_formation
   YNR008W_folding [endoplasmic reticulum] => r_2955_rvs_complex [cytoplasm]

2819. r_2956_fwd_complex_formation
   YNR008W_folding [endoplasmic reticulum] => r_2956_fwd_complex [cytoplasm]

2820. r_2956_rvs_complex_formation
   YNR008W_folding [endoplasmic reticulum] => r_2956_rvs_complex [cytoplasm]

2821. r_2957_fwd_complex_formation
   YNR008W_folding [endoplasmic reticulum] => r_2957_fwd_complex [cytoplasm]

2822. r_2957_rvs_complex_formation
   YNR008W_folding [endoplasmic reticulum] => r_2957_rvs_complex [cytoplasm]

2823. r_2958_fwd_complex_formation
   YNR008W_folding [endoplasmic reticulum] => r_2958_fwd_complex [cytoplasm]

2824. r_2958_rvs_complex_formation
   YNR008W_folding [endoplasmic reticulum] => r_2958_rvs_complex [cytoplasm]

2825. r_2959_fwd_complex_formation
   YNR008W_folding [endoplasmic reticulum] => r_2959_fwd_complex [cytoplasm]

2826. r_2959_rvs_complex_formation
   YNR008W_folding [endoplasmic reticulum] => r_2959_rvs_complex [cytoplasm]

2827. r_2960_fwd_complex_formation
   YNR008W_folding [endoplasmic reticulum] => r_2960_fwd_complex [cytoplasm]

2828. r_2960_rvs_complex_formation
   YNR008W_folding [endoplasmic reticulum] => r_2960_rvs_complex [cytoplasm]

2829. r_2961_fwd_complex_formation
   YNR008W_folding [endoplasmic reticulum] => r_2961_fwd_complex [cytoplasm]

2830. r_2961_rvs_complex_formation
   YNR008W_folding [endoplasmic reticulum] => r_2961_rvs_complex [cytoplasm]

2831. r_2962_fwd_complex_formation
   YNR008W_folding [endoplasmic reticulum] => r_2962_fwd_complex [cytoplasm]

2832. r_2962_rvs_complex_formation
   YNR008W_folding [endoplasmic reticulum] => r_2962_rvs_complex [cytoplasm]

2833. r_2963_fwd_complex_formation
   YNR008W_folding [endoplasmic reticulum] => r_2963_fwd_complex [cytoplasm]

2834. r_2963_rvs_complex_formation
   YNR008W_folding [endoplasmic reticulum] => r_2963_rvs_complex [cytoplasm]

2835. r_2964_fwd_complex_formation
   YNR008W_folding [endoplasmic reticulum] => r_2964_fwd_complex [cytoplasm]

2836. r_2964_rvs_complex_formation
   YNR008W_folding [endoplasmic reticulum] => r_2964_rvs_complex [cytoplasm]

2837. r_2965_fwd_complex_formation
   YNR008W_folding [endoplasmic reticulum] => r_2965_fwd_complex [cytoplasm]

2838. r_2965_rvs_complex_formation
   YNR008W_folding [endoplasmic reticulum] => r_2965_rvs_complex [cytoplasm]

2839. r_2966_fwd_complex_formation
   YNR008W_folding [endoplasmic reticulum] => r_2966_fwd_complex [cytoplasm]

2840. r_2966_rvs_complex_formation
   YNR008W_folding [endoplasmic reticulum] => r_2966_rvs_complex [cytoplasm]

2841. r_2967_fwd_complex_formation
   YNR008W_folding [endoplasmic reticulum] => r_2967_fwd_complex [cytoplasm]

2842. r_2967_rvs_complex_formation
   YNR008W_folding [endoplasmic reticulum] => r_2967_rvs_complex [cytoplasm]

2843. r_2968_fwd_complex_formation
   YNR008W_folding [endoplasmic reticulum] => r_2968_fwd_complex [cytoplasm]

2844. r_2968_rvs_complex_formation
   YNR008W_folding [endoplasmic reticulum] => r_2968_rvs_complex [cytoplasm]

2845. r_2969_fwd_complex_formation
   YNR008W_folding [endoplasmic reticulum] => r_2969_fwd_complex [cytoplasm]

2846. r_2969_rvs_complex_formation
   YNR008W_folding [endoplasmic reticulum] => r_2969_rvs_complex [cytoplasm]

2847. r_2970_fwd_complex_formation
   YNR008W_folding [endoplasmic reticulum] => r_2970_fwd_complex [cytoplasm]

2848. r_2970_rvs_complex_formation
   YNR008W_folding [endoplasmic reticulum] => r_2970_rvs_complex [cytoplasm]

2849. r_2971_fwd_complex_formation
   YNR008W_folding [endoplasmic reticulum] => r_2971_fwd_complex [cytoplasm]

2850. r_2971_rvs_complex_formation
   YNR008W_folding [endoplasmic reticulum] => r_2971_rvs_complex [cytoplasm]

2851. r_2972_fwd_complex_formation
   YNR008W_folding [endoplasmic reticulum] => r_2972_fwd_complex [cytoplasm]

2852. r_2972_rvs_complex_formation
   YNR008W_folding [endoplasmic reticulum] => r_2972_rvs_complex [cytoplasm]

2853. r_2973_fwd_complex_formation
   YNR008W_folding [endoplasmic reticulum] => r_2973_fwd_complex [cytoplasm]

2854. r_2973_rvs_complex_formation
   YNR008W_folding [endoplasmic reticulum] => r_2973_rvs_complex [cytoplasm]

2855. r_2974_fwd_complex_formation
   YNR008W_folding [endoplasmic reticulum] => r_2974_fwd_complex [cytoplasm]

2856. r_2974_rvs_complex_formation
   YNR008W_folding [endoplasmic reticulum] => r_2974_rvs_complex [cytoplasm]

2857. r_2975_fwd_complex_formation
   YNR008W_folding [endoplasmic reticulum] => r_2975_fwd_complex [cytoplasm]

2858. r_2975_rvs_complex_formation
   YNR008W_folding [endoplasmic reticulum] => r_2975_rvs_complex [cytoplasm]

2859. r_2976_fwd_complex_formation
   YNR008W_folding [endoplasmic reticulum] => r_2976_fwd_complex [cytoplasm]

2860. r_2976_rvs_complex_formation
   YNR008W_folding [endoplasmic reticulum] => r_2976_rvs_complex [cytoplasm]

2861. r_2977_fwd_complex_formation
   YNR008W_folding [endoplasmic reticulum] => r_2977_fwd_complex [cytoplasm]

2862. r_2977_rvs_complex_formation
   YNR008W_folding [endoplasmic reticulum] => r_2977_rvs_complex [cytoplasm]

2863. r_2978_fwd_complex_formation
   YNR008W_folding [endoplasmic reticulum] => r_2978_fwd_complex [cytoplasm]

2864. r_2978_rvs_complex_formation
   YNR008W_folding [endoplasmic reticulum] => r_2978_rvs_complex [cytoplasm]

2865. r_2979_fwd_complex_formation
   YNR008W_folding [endoplasmic reticulum] => r_2979_fwd_complex [cytoplasm]

2866. r_2979_rvs_complex_formation
   YNR008W_folding [endoplasmic reticulum] => r_2979_rvs_complex [cytoplasm]

2867. r_2980_fwd_complex_formation
   YNR008W_folding [endoplasmic reticulum] => r_2980_fwd_complex [cytoplasm]

2868. r_2980_rvs_complex_formation
   YNR008W_folding [endoplasmic reticulum] => r_2980_rvs_complex [cytoplasm]

2869. r_2981_fwd_complex_formation
   YNR008W_folding [endoplasmic reticulum] => r_2981_fwd_complex [cytoplasm]

2870. r_2981_rvs_complex_formation
   YNR008W_folding [endoplasmic reticulum] => r_2981_rvs_complex [cytoplasm]

2871. r_2982_fwd_complex_formation
   YNR008W_folding [endoplasmic reticulum] => r_2982_fwd_complex [cytoplasm]

2872. r_2982_rvs_complex_formation
   YNR008W_folding [endoplasmic reticulum] => r_2982_rvs_complex [cytoplasm]

2873. r_2983_fwd_complex_formation
   YNR008W_folding [endoplasmic reticulum] => r_2983_fwd_complex [cytoplasm]

2874. r_2983_rvs_complex_formation
   YNR008W_folding [endoplasmic reticulum] => r_2983_rvs_complex [cytoplasm]

2875. r_2984_fwd_complex_formation
   YNR008W_folding [endoplasmic reticulum] => r_2984_fwd_complex [cytoplasm]

2876. r_2984_rvs_complex_formation
   YNR008W_folding [endoplasmic reticulum] => r_2984_rvs_complex [cytoplasm]

2877. r_2985_fwd_complex_formation
   YNR008W_folding [endoplasmic reticulum] => r_2985_fwd_complex [cytoplasm]

2878. r_2985_rvs_complex_formation
   YNR008W_folding [endoplasmic reticulum] => r_2985_rvs_complex [cytoplasm]

2879. r_2986_fwd_complex_formation
   YNR008W_folding [endoplasmic reticulum] => r_2986_fwd_complex [cytoplasm]

2880. r_2986_rvs_complex_formation
   YNR008W_folding [endoplasmic reticulum] => r_2986_rvs_complex [cytoplasm]

2881. r_2987_fwd_complex_formation
   YNR008W_folding [endoplasmic reticulum] => r_2987_fwd_complex [cytoplasm]

2882. r_2987_rvs_complex_formation
   YNR008W_folding [endoplasmic reticulum] => r_2987_rvs_complex [cytoplasm]

2883. r_2988_fwd_complex_formation
   YNR008W_folding [endoplasmic reticulum] => r_2988_fwd_complex [cytoplasm]

2884. r_2988_rvs_complex_formation
   YNR008W_folding [endoplasmic reticulum] => r_2988_rvs_complex [cytoplasm]

2885. r_2989_fwd_complex_formation
   YNR008W_folding [endoplasmic reticulum] => r_2989_fwd_complex [cytoplasm]

2886. r_2989_rvs_complex_formation
   YNR008W_folding [endoplasmic reticulum] => r_2989_rvs_complex [cytoplasm]

2887. r_2990_fwd_complex_formation
   YNR008W_folding [endoplasmic reticulum] => r_2990_fwd_complex [cytoplasm]

2888. r_2990_rvs_complex_formation
   YNR008W_folding [endoplasmic reticulum] => r_2990_rvs_complex [cytoplasm]

2889. r_2991_fwd_complex_formation
   YNR008W_folding [endoplasmic reticulum] => r_2991_fwd_complex [cytoplasm]

2890. r_2991_rvs_complex_formation
   YNR008W_folding [endoplasmic reticulum] => r_2991_rvs_complex [cytoplasm]

2891. r_2992_fwd_complex_formation
   YNR008W_folding [endoplasmic reticulum] => r_2992_fwd_complex [cytoplasm]

2892. r_2992_rvs_complex_formation
   YNR008W_folding [endoplasmic reticulum] => r_2992_rvs_complex [cytoplasm]

2893. r_2993_fwd_complex_formation
   YNR008W_folding [endoplasmic reticulum] => r_2993_fwd_complex [cytoplasm]

2894. r_2993_rvs_complex_formation
   YNR008W_folding [endoplasmic reticulum] => r_2993_rvs_complex [cytoplasm]

2895. r_2994_fwd_complex_formation
   YNR008W_folding [endoplasmic reticulum] => r_2994_fwd_complex [cytoplasm]

2896. r_2994_rvs_complex_formation
   YNR008W_folding [endoplasmic reticulum] => r_2994_rvs_complex [cytoplasm]

2897. r_2995_fwd_complex_formation
   YNR008W_folding [endoplasmic reticulum] => r_2995_fwd_complex [cytoplasm]

2898. r_2995_rvs_complex_formation
   YNR008W_folding [endoplasmic reticulum] => r_2995_rvs_complex [cytoplasm]

2899. r_2996_fwd_complex_formation
   YNR008W_folding [endoplasmic reticulum] => r_2996_fwd_complex [cytoplasm]

2900. r_2996_rvs_complex_formation
   YNR008W_folding [endoplasmic reticulum] => r_2996_rvs_complex [cytoplasm]

2901. r_2997_fwd_complex_formation
   YNR008W_folding [endoplasmic reticulum] => r_2997_fwd_complex [cytoplasm]

2902. r_2997_rvs_complex_formation
   YNR008W_folding [endoplasmic reticulum] => r_2997_rvs_complex [cytoplasm]

2903. r_2998_fwd_complex_formation
   YNR008W_folding [endoplasmic reticulum] => r_2998_fwd_complex [cytoplasm]

2904. r_2998_rvs_complex_formation
   YNR008W_folding [endoplasmic reticulum] => r_2998_rvs_complex [cytoplasm]

2905. r_2999_fwd_complex_formation
   YNR008W_folding [endoplasmic reticulum] => r_2999_fwd_complex [cytoplasm]

2906. r_2999_rvs_complex_formation
   YNR008W_folding [endoplasmic reticulum] => r_2999_rvs_complex [cytoplasm]

2907. r_3000_fwd_complex_formation
   YNR008W_folding [endoplasmic reticulum] => r_3000_fwd_complex [cytoplasm]

2908. r_3000_rvs_complex_formation
   YNR008W_folding [endoplasmic reticulum] => r_3000_rvs_complex [cytoplasm]

2909. r_3001_fwd_complex_formation
   YNR008W_folding [endoplasmic reticulum] => r_3001_fwd_complex [cytoplasm]

2910. r_3001_rvs_complex_formation
   YNR008W_folding [endoplasmic reticulum] => r_3001_rvs_complex [cytoplasm]

2911. r_3002_fwd_complex_formation
   YNR008W_folding [endoplasmic reticulum] => r_3002_fwd_complex [cytoplasm]

2912. r_3002_rvs_complex_formation
   YNR008W_folding [endoplasmic reticulum] => r_3002_rvs_complex [cytoplasm]

2913. r_3003_fwd_complex_formation
   YNR008W_folding [endoplasmic reticulum] => r_3003_fwd_complex [cytoplasm]

2914. r_3003_rvs_complex_formation
   YNR008W_folding [endoplasmic reticulum] => r_3003_rvs_complex [cytoplasm]

2915. r_3004_fwd_complex_formation
   YNR008W_folding [endoplasmic reticulum] => r_3004_fwd_complex [cytoplasm]

2916. r_3004_rvs_complex_formation
   YNR008W_folding [endoplasmic reticulum] => r_3004_rvs_complex [cytoplasm]

2917. r_3005_fwd_complex_formation
   YNR008W_folding [endoplasmic reticulum] => r_3005_fwd_complex [cytoplasm]

2918. r_3005_rvs_complex_formation
   YNR008W_folding [endoplasmic reticulum] => r_3005_rvs_complex [cytoplasm]

2919. r_3006_fwd_complex_formation
   YNR008W_folding [endoplasmic reticulum] => r_3006_fwd_complex [cytoplasm]

2920. r_3006_rvs_complex_formation
   YNR008W_folding [endoplasmic reticulum] => r_3006_rvs_complex [cytoplasm]

2921. r_3007_fwd_complex_formation
   YNR008W_folding [endoplasmic reticulum] => r_3007_fwd_complex [cytoplasm]

2922. r_3007_rvs_complex_formation
   YNR008W_folding [endoplasmic reticulum] => r_3007_rvs_complex [cytoplasm]

2923. r_3008_fwd_complex_formation
   YNR008W_folding [endoplasmic reticulum] => r_3008_fwd_complex [cytoplasm]

2924. r_3008_rvs_complex_formation
   YNR008W_folding [endoplasmic reticulum] => r_3008_rvs_complex [cytoplasm]

2925. r_3009_fwd_complex_formation
   YNR008W_folding [endoplasmic reticulum] => r_3009_fwd_complex [cytoplasm]

2926. r_3009_rvs_complex_formation
   YNR008W_folding [endoplasmic reticulum] => r_3009_rvs_complex [cytoplasm]

2927. r_3010_fwd_complex_formation
   YNR008W_folding [endoplasmic reticulum] => r_3010_fwd_complex [cytoplasm]

2928. r_3010_rvs_complex_formation
   YNR008W_folding [endoplasmic reticulum] => r_3010_rvs_complex [cytoplasm]

2929. r_3011_fwd_complex_formation
   YNR008W_folding [endoplasmic reticulum] => r_3011_fwd_complex [cytoplasm]

2930. r_3011_rvs_complex_formation
   YNR008W_folding [endoplasmic reticulum] => r_3011_rvs_complex [cytoplasm]

2931. r_3082_complex_formation
   YPL268W_folding [nucleus] => r_3082_complex [cytoplasm]

2932. r_3083_complex_formation
   YPL268W_folding [nucleus] => r_3083_complex [cytoplasm]

2933. r_3084_complex_formation
   YPL268W_folding [nucleus] => r_3084_complex [cytoplasm]

2934. r_3085_complex_formation
   YPL268W_folding [nucleus] => r_3085_complex [cytoplasm]

2935. r_3086_complex_formation
   YPL268W_folding [nucleus] => r_3086_complex [cytoplasm]

2936. r_3087_complex_formation
   YPL268W_folding [nucleus] => r_3087_complex [cytoplasm]

2937. r_3088_complex_formation
   YPL268W_folding [nucleus] => r_3088_complex [cytoplasm]

2938. r_3089_complex_formation
   YPL268W_folding [nucleus] => r_3089_complex [cytoplasm]

2939. r_3090_complex_formation
   YPL268W_folding [nucleus] => r_3090_complex [cytoplasm]

2940. r_3091_complex_formation
   YPL268W_folding [nucleus] => r_3091_complex [cytoplasm]

2941. r_3092_complex_formation
   YPL268W_folding [nucleus] => r_3092_complex [cytoplasm]

2942. r_3093_complex_formation
   YPL268W_folding [nucleus] => r_3093_complex [cytoplasm]

2943. r_3094_complex_formation
   YPL268W_folding [nucleus] => r_3094_complex [cytoplasm]

2944. r_3095_complex_formation
   YPL268W_folding [nucleus] => r_3095_complex [cytoplasm]

2945. r_3096_complex_formation
   YPL268W_folding [nucleus] => r_3096_complex [cytoplasm]

2946. r_3097_complex_formation
   YPL268W_folding [nucleus] => r_3097_complex [cytoplasm]

2947. r_3098_complex_formation
   YPL206C_folding [mitochondrion] => r_3098_complex [cytoplasm]

2948. r_3099_complex_formation
   YPL206C_folding [mitochondrion] => r_3099_complex [cytoplasm]

2949. r_3100_complex_formation
   YPL206C_folding [mitochondrion] => r_3100_complex [cytoplasm]

2950. r_3101_complex_formation
   YPL206C_folding [mitochondrion] => r_3101_complex [cytoplasm]

2951. r_3102_complex_formation
   YPL206C_folding [mitochondrion] => r_3102_complex [cytoplasm]

2952. r_3103_complex_formation
   YPL206C_folding [mitochondrion] => r_3103_complex [cytoplasm]

2953. r_3240_complex_formation
   YER037W_folding [nucleus] => r_3240_complex [cytoplasm]

2954. r_3241_complex_formation
   YER037W_folding [nucleus] => r_3241_complex [cytoplasm]

2955. r_3242_complex_formation
   YER037W_folding [nucleus] => r_3242_complex [cytoplasm]

2956. r_3243_complex_formation
   YER037W_folding [nucleus] => r_3243_complex [cytoplasm]

2957. r_3252_2_complex_formation
   YLL012W_folding [lipid particle] => r_3252_2_complex [cytoplasm]

2958. r_3253_2_complex_formation
   YLL012W_folding [lipid particle] => r_3253_2_complex [cytoplasm]

2959. r_3254_complex_formation
   YLL012W_folding [lipid particle] => r_3254_complex [cytoplasm]

2960. r_3255_complex_formation
   YLL012W_folding [lipid particle] => r_3255_complex [cytoplasm]

2961. r_3256_complex_formation
   YLL012W_folding [lipid particle] => r_3256_complex [cytoplasm]

2962. r_3257_complex_formation
   YLL012W_folding [lipid particle] => r_3257_complex [cytoplasm]

2963. r_3258_complex_formation
   YLL012W_folding [lipid particle] => r_3258_complex [cytoplasm]

2964. r_3259_complex_formation
   YLL012W_folding [lipid particle] => r_3259_complex [cytoplasm]

2965. r_3260_complex_formation
   YLL012W_folding [lipid particle] => r_3260_complex [cytoplasm]

2966. r_3261_complex_formation
   YLL012W_folding [lipid particle] => r_3261_complex [cytoplasm]

2967. r_3264_1_complex_formation
   YBR204C_folding [lipid particle] => r_3264_1_complex [cytoplasm]

2968. r_3264_3_complex_formation
   YMR313C_folding [lipid particle] => r_3264_3_complex [cytoplasm]

2969. r_3265_1_complex_formation
   YBR204C_folding [lipid particle] => r_3265_1_complex [cytoplasm]

2970. r_3265_3_complex_formation
   YMR313C_folding [lipid particle] => r_3265_3_complex [cytoplasm]

2971. r_3266_1_complex_formation
   YBR204C_folding [lipid particle] => r_3266_1_complex [cytoplasm]

2972. r_3266_3_complex_formation
   YMR313C_folding [lipid particle] => r_3266_3_complex [cytoplasm]

2973. r_3267_1_complex_formation
   YBR204C_folding [lipid particle] => r_3267_1_complex [cytoplasm]

2974. r_3267_3_complex_formation
   YMR313C_folding [lipid particle] => r_3267_3_complex [cytoplasm]

2975. r_3268_1_complex_formation
   YBR204C_folding [lipid particle] => r_3268_1_complex [cytoplasm]

2976. r_3268_3_complex_formation
   YMR313C_folding [lipid particle] => r_3268_3_complex [cytoplasm]

2977. r_3269_1_complex_formation
   YBR204C_folding [lipid particle] => r_3269_1_complex [cytoplasm]

2978. r_3269_3_complex_formation
   YMR313C_folding [lipid particle] => r_3269_3_complex [cytoplasm]

2979. r_3270_1_complex_formation
   YBR204C_folding [lipid particle] => r_3270_1_complex [cytoplasm]

2980. r_3270_3_complex_formation
   YMR313C_folding [lipid particle] => r_3270_3_complex [cytoplasm]

2981. r_3271_1_complex_formation
   YBR204C_folding [lipid particle] => r_3271_1_complex [cytoplasm]

2982. r_3271_3_complex_formation
   YMR313C_folding [lipid particle] => r_3271_3_complex [cytoplasm]

2983. r_3272_1_complex_formation
   YBR204C_folding [lipid particle] => r_3272_1_complex [cytoplasm]

2984. r_3272_3_complex_formation
   YMR313C_folding [lipid particle] => r_3272_3_complex [cytoplasm]

2985. r_3273_1_complex_formation
   YBR204C_folding [lipid particle] => r_3273_1_complex [cytoplasm]

2986. r_3273_3_complex_formation
   YMR313C_folding [lipid particle] => r_3273_3_complex [cytoplasm]

2987. r_3274_1_complex_formation
   YBR204C_folding [lipid particle] => r_3274_1_complex [cytoplasm]

2988. r_3274_3_complex_formation
   YMR313C_folding [lipid particle] => r_3274_3_complex [cytoplasm]

2989. r_3275_1_complex_formation
   YBR204C_folding [lipid particle] => r_3275_1_complex [cytoplasm]

2990. r_3275_3_complex_formation
   YMR313C_folding [lipid particle] => r_3275_3_complex [cytoplasm]

2991. r_3276_1_complex_formation
   YBR204C_folding [lipid particle] => r_3276_1_complex [cytoplasm]

2992. r_3276_3_complex_formation
   YMR313C_folding [lipid particle] => r_3276_3_complex [cytoplasm]

2993. r_3277_1_complex_formation
   YBR204C_folding [lipid particle] => r_3277_1_complex [cytoplasm]

2994. r_3277_3_complex_formation
   YMR313C_folding [lipid particle] => r_3277_3_complex [cytoplasm]

2995. r_3278_1_complex_formation
   YBR204C_folding [lipid particle] => r_3278_1_complex [cytoplasm]

2996. r_3278_3_complex_formation
   YMR313C_folding [lipid particle] => r_3278_3_complex [cytoplasm]

2997. r_3279_1_complex_formation
   YBR204C_folding [lipid particle] => r_3279_1_complex [cytoplasm]

2998. r_3279_3_complex_formation
   YMR313C_folding [lipid particle] => r_3279_3_complex [cytoplasm]

2999. r_3280_1_complex_formation
   YBR204C_folding [lipid particle] => r_3280_1_complex [cytoplasm]

3000. r_3280_3_complex_formation
   YMR313C_folding [lipid particle] => r_3280_3_complex [cytoplasm]

3001. r_3281_1_complex_formation
   YBR204C_folding [lipid particle] => r_3281_1_complex [cytoplasm]

3002. r_3281_3_complex_formation
   YMR313C_folding [lipid particle] => r_3281_3_complex [cytoplasm]

3003. r_3282_1_complex_formation
   YBR204C_folding [lipid particle] => r_3282_1_complex [cytoplasm]

3004. r_3282_3_complex_formation
   YMR313C_folding [lipid particle] => r_3282_3_complex [cytoplasm]

3005. r_3283_1_complex_formation
   YBR204C_folding [lipid particle] => r_3283_1_complex [cytoplasm]

3006. r_3283_3_complex_formation
   YMR313C_folding [lipid particle] => r_3283_3_complex [cytoplasm]

3007. r_3284_1_complex_formation
   YBR204C_folding [lipid particle] => r_3284_1_complex [cytoplasm]

3008. r_3284_3_complex_formation
   YMR313C_folding [lipid particle] => r_3284_3_complex [cytoplasm]

3009. r_3285_1_complex_formation
   YBR204C_folding [lipid particle] => r_3285_1_complex [cytoplasm]

3010. r_3285_3_complex_formation
   YMR313C_folding [lipid particle] => r_3285_3_complex [cytoplasm]

3011. r_3286_1_complex_formation
   YBR204C_folding [lipid particle] => r_3286_1_complex [cytoplasm]

3012. r_3286_3_complex_formation
   YMR313C_folding [lipid particle] => r_3286_3_complex [cytoplasm]

3013. r_3287_1_complex_formation
   YBR204C_folding [lipid particle] => r_3287_1_complex [cytoplasm]

3014. r_3287_3_complex_formation
   YMR313C_folding [lipid particle] => r_3287_3_complex [cytoplasm]

3015. r_3288_1_complex_formation
   YBR204C_folding [lipid particle] => r_3288_1_complex [cytoplasm]

3016. r_3288_3_complex_formation
   YMR313C_folding [lipid particle] => r_3288_3_complex [cytoplasm]

3017. r_3289_1_complex_formation
   YBR204C_folding [lipid particle] => r_3289_1_complex [cytoplasm]

3018. r_3289_3_complex_formation
   YMR313C_folding [lipid particle] => r_3289_3_complex [cytoplasm]

3019. r_3290_1_complex_formation
   YBR204C_folding [lipid particle] => r_3290_1_complex [cytoplasm]

3020. r_3290_3_complex_formation
   YMR313C_folding [lipid particle] => r_3290_3_complex [cytoplasm]

3021. r_3291_1_complex_formation
   YBR204C_folding [lipid particle] => r_3291_1_complex [cytoplasm]

3022. r_3291_3_complex_formation
   YMR313C_folding [lipid particle] => r_3291_3_complex [cytoplasm]

3023. r_3292_1_complex_formation
   YBR204C_folding [lipid particle] => r_3292_1_complex [cytoplasm]

3024. r_3292_3_complex_formation
   YMR313C_folding [lipid particle] => r_3292_3_complex [cytoplasm]

3025. r_3293_1_complex_formation
   YBR204C_folding [lipid particle] => r_3293_1_complex [cytoplasm]

3026. r_3293_3_complex_formation
   YMR313C_folding [lipid particle] => r_3293_3_complex [cytoplasm]

3027. r_3294_1_complex_formation
   YBR204C_folding [lipid particle] => r_3294_1_complex [cytoplasm]

3028. r_3294_3_complex_formation
   YMR313C_folding [lipid particle] => r_3294_3_complex [cytoplasm]

3029. r_3295_1_complex_formation
   YBR204C_folding [lipid particle] => r_3295_1_complex [cytoplasm]

3030. r_3295_3_complex_formation
   YMR313C_folding [lipid particle] => r_3295_3_complex [cytoplasm]

3031. r_3296_complex_formation
   YMR313C_folding [lipid particle] => r_3296_complex [cytoplasm]

3032. r_3297_2_complex_formation
   YMR313C_folding [lipid particle] => r_3297_2_complex [cytoplasm]

3033. r_3298_complex_formation
   YMR313C_folding [lipid particle] => r_3298_complex [cytoplasm]

3034. r_3299_complex_formation
   YMR313C_folding [lipid particle] => r_3299_complex [cytoplasm]

3035. r_3300_complex_formation
   YMR313C_folding [lipid particle] => r_3300_complex [cytoplasm]

3036. r_3301_complex_formation
   YMR313C_folding [lipid particle] => r_3301_complex [cytoplasm]

3037. r_3302_complex_formation
   YMR313C_folding [lipid particle] => r_3302_complex [cytoplasm]

3038. r_3303_complex_formation
   YMR313C_folding [lipid particle] => r_3303_complex [cytoplasm]

3039. r_3304_complex_formation
   YDR058C_folding [mitochondrion] => r_3304_complex [cytoplasm]

3040. r_3305_complex_formation
   YDR058C_folding [mitochondrion] => r_3305_complex [cytoplasm]

3041. r_3306_complex_formation
   YDR058C_folding [mitochondrion] => r_3306_complex [cytoplasm]

3042. r_3307_complex_formation
   YDR058C_folding [mitochondrion] => r_3307_complex [cytoplasm]

3043. r_3308_complex_formation
   YKL094W_folding [endoplasmic reticulum] => r_3308_complex [cytoplasm]

3044. r_3309_complex_formation
   YKL094W_folding [endoplasmic reticulum] => r_3309_complex [cytoplasm]

3045. r_3310_complex_formation
   YKL094W_folding [endoplasmic reticulum] => r_3310_complex [cytoplasm]

3046. r_3311_complex_formation
   YKL094W_folding [endoplasmic reticulum] => r_3311_complex [cytoplasm]

3047. r_3312_complex_formation
   YMR313C_folding [lipid particle] => r_3312_complex [cytoplasm]

3048. r_3313_complex_formation
   YMR313C_folding [lipid particle] => r_3313_complex [cytoplasm]

3049. r_3314_complex_formation
   YMR313C_folding [lipid particle] => r_3314_complex [cytoplasm]

3050. r_3315_complex_formation
   YMR313C_folding [lipid particle] => r_3315_complex [cytoplasm]

3051. r_3680_fwd_complex_formation
   YHR002W_folding [mitochondrion] => r_3680_fwd_complex [cytoplasm]

3052. r_3680_rvs_complex_formation
   YHR002W_folding [mitochondrion] => r_3680_rvs_complex [cytoplasm]

3053. r_3821_fwd_complex_formation
   YAL026C_folding [Golgi] => r_3821_fwd_complex [cytoplasm]

3054. r_3821_rvs_complex_formation
   YAL026C_folding [Golgi] => r_3821_rvs_complex [cytoplasm]

3055. r_3822_fwd_complex_formation
   YAL026C_folding [Golgi] => r_3822_fwd_complex [cytoplasm]

3056. r_3822_rvs_complex_formation
   YAL026C_folding [Golgi] => r_3822_rvs_complex [cytoplasm]

3057. r_3823_fwd_complex_formation
   YAL026C_folding [Golgi] => r_3823_fwd_complex [cytoplasm]

3058. r_3823_rvs_complex_formation
   YAL026C_folding [Golgi] => r_3823_rvs_complex [cytoplasm]

3059. r_3824_fwd_complex_formation
   YAL026C_folding [Golgi] => r_3824_fwd_complex [cytoplasm]

3060. r_3824_rvs_complex_formation
   YAL026C_folding [Golgi] => r_3824_rvs_complex [cytoplasm]

3061. r_3825_fwd_complex_formation
   YAL026C_folding [Golgi] => r_3825_fwd_complex [cytoplasm]

3062. r_3825_rvs_complex_formation
   YAL026C_folding [Golgi] => r_3825_rvs_complex [cytoplasm]

3063. r_3826_fwd_complex_formation
   YAL026C_folding [Golgi] => r_3826_fwd_complex [cytoplasm]

3064. r_3826_rvs_complex_formation
   YAL026C_folding [Golgi] => r_3826_rvs_complex [cytoplasm]

3065. r_3827_fwd_complex_formation
   YAL026C_folding [Golgi] => r_3827_fwd_complex [cytoplasm]

3066. r_3827_rvs_complex_formation
   YAL026C_folding [Golgi] => r_3827_rvs_complex [cytoplasm]

3067. r_3828_fwd_complex_formation
   YAL026C_folding [Golgi] => r_3828_fwd_complex [cytoplasm]

3068. r_3828_rvs_complex_formation
   YAL026C_folding [Golgi] => r_3828_rvs_complex [cytoplasm]

3069. r_3885_fwd_complex_formation
   YAL026C_folding [Golgi] => r_3885_fwd_complex [cytoplasm]

3070. r_3885_rvs_complex_formation
   YAL026C_folding [Golgi] => r_3885_rvs_complex [cytoplasm]

3071. r_3886_fwd_complex_formation
   YAL026C_folding [Golgi] => r_3886_fwd_complex [cytoplasm]

3072. r_3886_rvs_complex_formation
   YAL026C_folding [Golgi] => r_3886_rvs_complex [cytoplasm]

3073. r_3887_fwd_complex_formation
   YAL026C_folding [Golgi] => r_3887_fwd_complex [cytoplasm]

3074. r_3887_rvs_complex_formation
   YAL026C_folding [Golgi] => r_3887_rvs_complex [cytoplasm]

3075. r_3888_fwd_complex_formation
   YAL026C_folding [Golgi] => r_3888_fwd_complex [cytoplasm]

3076. r_3888_rvs_complex_formation
   YAL026C_folding [Golgi] => r_3888_rvs_complex [cytoplasm]

3077. r_3889_fwd_complex_formation
   YAL026C_folding [Golgi] => r_3889_fwd_complex [cytoplasm]

3078. r_3889_rvs_complex_formation
   YAL026C_folding [Golgi] => r_3889_rvs_complex [cytoplasm]

3079. r_3890_fwd_complex_formation
   YAL026C_folding [Golgi] => r_3890_fwd_complex [cytoplasm]

3080. r_3890_rvs_complex_formation
   YAL026C_folding [Golgi] => r_3890_rvs_complex [cytoplasm]

3081. r_3891_fwd_complex_formation
   YAL026C_folding [Golgi] => r_3891_fwd_complex [cytoplasm]

3082. r_3891_rvs_complex_formation
   YAL026C_folding [Golgi] => r_3891_rvs_complex [cytoplasm]

3083. r_3892_fwd_complex_formation
   YAL026C_folding [Golgi] => r_3892_fwd_complex [cytoplasm]

3084. r_3892_rvs_complex_formation
   YAL026C_folding [Golgi] => r_3892_rvs_complex [cytoplasm]

3085. r_3959_fwd_complex_formation
   YBR192W_folding [mitochondrion] => r_3959_fwd_complex [cytoplasm]

3086. r_3959_rvs_complex_formation
   YBR192W_folding [mitochondrion] => r_3959_rvs_complex [cytoplasm]

3087. r_3960_fwd_complex_formation
   YBR192W_folding [mitochondrion] => r_3960_fwd_complex [cytoplasm]

3088. r_3960_rvs_complex_formation
   YBR192W_folding [mitochondrion] => r_3960_rvs_complex [cytoplasm]

3089. r_3961_1_fwd_complex_formation
   YER053C_folding [mitochondrion] => r_3961_1_fwd_complex [cytoplasm]

3090. r_3961_1_rvs_complex_formation
   YER053C_folding [mitochondrion] => r_3961_1_rvs_complex [cytoplasm]

3091. r_3961_2_fwd_complex_formation
   YJR077C_folding [mitochondrion] => r_3961_2_fwd_complex [cytoplasm]

3092. r_3961_2_rvs_complex_formation
   YJR077C_folding [mitochondrion] => r_3961_2_rvs_complex [cytoplasm]

3093. r_3961_3_fwd_complex_formation
   YLR348C_folding [mitochondrion] => r_3961_3_fwd_complex [cytoplasm]

3094. r_3961_3_rvs_complex_formation
   YLR348C_folding [mitochondrion] => r_3961_3_rvs_complex [cytoplasm]

3095. r_4152_1_fwd_complex_formation
   YAL039C_folding [mitochondrion] => r_4152_1_fwd_complex [cytoplasm]

3096. r_4152_1_rvs_complex_formation
   YAL039C_folding [mitochondrion] => r_4152_1_rvs_complex [cytoplasm]

3097. r_4152_2_fwd_complex_formation
   YKL087C_folding [mitochondrion] => r_4152_2_fwd_complex [cytoplasm]

3098. r_4152_2_rvs_complex_formation
   YKL087C_folding [mitochondrion] => r_4152_2_rvs_complex [cytoplasm]

3099. r_4155_complex_formation
   YBL080C_folding [mitochondrion] => r_4155_complex [cytoplasm]

3100. r_4158_fwd_complex_formation
   2 YBR046C_folding [nucleus] => r_4158_fwd_complex [cytoplasm]

3101. r_4158_rvs_complex_formation
   2 YBR046C_folding [nucleus] => r_4158_rvs_complex [cytoplasm]

3102. r_4160_fwd_complex_formation
   YBR111C_folding [nucleus] => r_4160_fwd_complex [cytoplasm]

3103. r_4160_rvs_complex_formation
   YBR111C_folding [nucleus] => r_4160_rvs_complex [cytoplasm]

3104. r_4161_1_fwd_complex_formation
   YBR147W_folding [mitochondrion] => r_4161_1_fwd_complex [cytoplasm]

3105. r_4161_1_rvs_complex_formation
   YBR147W_folding [mitochondrion] => r_4161_1_rvs_complex [cytoplasm]

3106. r_4162_1_fwd_complex_formation
   YBR147W_folding [mitochondrion] => r_4162_1_fwd_complex [cytoplasm]

3107. r_4162_1_rvs_complex_formation
   YBR147W_folding [mitochondrion] => r_4162_1_rvs_complex [cytoplasm]

3108. r_4163_1_fwd_complex_formation
   YBR147W_folding [mitochondrion] => r_4163_1_fwd_complex [cytoplasm]

3109. r_4163_1_rvs_complex_formation
   YBR147W_folding [mitochondrion] => r_4163_1_rvs_complex [cytoplasm]

3110. r_4165_fwd_complex_formation
   YBR229C_folding [endoplasmic reticulum] => r_4165_fwd_complex [cytoplasm]

3111. r_4165_rvs_complex_formation
   YBR229C_folding [endoplasmic reticulum] => r_4165_rvs_complex [cytoplasm]

3112. r_4166_fwd_complex_formation
   YBR229C_folding [endoplasmic reticulum] => r_4166_fwd_complex [cytoplasm]

3113. r_4166_rvs_complex_formation
   YBR229C_folding [endoplasmic reticulum] => r_4166_rvs_complex [cytoplasm]

3114. r_4168_2_fwd_complex_formation
   YGL104C_folding [mitochondrion] => r_4168_2_fwd_complex [cytoplasm]

3115. r_4168_2_rvs_complex_formation
   YGL104C_folding [mitochondrion] => r_4168_2_rvs_complex [cytoplasm]

3116. r_4169_2_fwd_complex_formation
   YGL104C_folding [mitochondrion] => r_4169_2_fwd_complex [cytoplasm]

3117. r_4169_2_rvs_complex_formation
   YGL104C_folding [mitochondrion] => r_4169_2_rvs_complex [cytoplasm]

3118. r_4173_fwd_complex_formation
   YCL017C_folding [mitochondrion] => r_4173_fwd_complex [cytoplasm]

3119. r_4173_rvs_complex_formation
   YCL017C_folding [mitochondrion] => r_4173_rvs_complex [cytoplasm]

3120. r_4186_fwd_complex_formation
   YER042W_folding [nucleus] => r_4186_fwd_complex [cytoplasm]

3121. r_4186_rvs_complex_formation
   YER042W_folding [nucleus] => r_4186_rvs_complex [cytoplasm]

3122. r_4187_complex_formation
   YER087W_folding [mitochondrion] => r_4187_complex [cytoplasm]

3123. r_4188_complex_formation
   YER163C_folding [nucleus] => r_4188_complex [cytoplasm]

3124. r_4189_fwd_complex_formation
   YHL018W_folding [mitochondrion] => r_4189_fwd_complex [cytoplasm]

3125. r_4189_rvs_complex_formation
   YHL018W_folding [mitochondrion] => r_4189_rvs_complex [cytoplasm]

3126. r_4190_fwd_complex_formation
   4 YHR008C_folding [mitochondrion] => r_4190_fwd_complex [cytoplasm]

3127. r_4190_rvs_complex_formation
   4 YHR008C_folding [mitochondrion] => r_4190_rvs_complex [cytoplasm]

3128. r_4191_1_fwd_complex_formation
   YHR043C_folding [nucleus] => r_4191_1_fwd_complex [cytoplasm]

3129. r_4191_1_rvs_complex_formation
   YHR043C_folding [nucleus] => r_4191_1_rvs_complex [cytoplasm]

3130. r_4193_1_fwd_complex_formation
   YHR119W_folding [nucleus] => r_4193_1_fwd_complex [cytoplasm]

3131. r_4193_1_rvs_complex_formation
   YHR119W_folding [nucleus] => r_4193_1_rvs_complex [cytoplasm]

3132. r_4193_2_fwd_complex_formation
   YDR440W_folding [nucleus] => r_4193_2_fwd_complex [cytoplasm]

3133. r_4193_2_rvs_complex_formation
   YDR440W_folding [nucleus] => r_4193_2_rvs_complex [cytoplasm]

3134. r_4193_3_fwd_complex_formation
   YJL168C_folding [nucleus] => r_4193_3_fwd_complex [cytoplasm]

3135. r_4193_3_rvs_complex_formation
   YJL168C_folding [nucleus] => r_4193_3_rvs_complex [cytoplasm]

3136. r_4195_1_fwd_complex_formation
   YMR243C_folding [mitochondrion] => r_4195_1_fwd_complex [cytoplasm]

3137. r_4195_1_rvs_complex_formation
   YMR243C_folding [mitochondrion] => r_4195_1_rvs_complex [cytoplasm]

3138. r_4195_2_fwd_complex_formation
   YOR316C_folding [mitochondrion] => r_4195_2_fwd_complex [cytoplasm]

3139. r_4195_2_rvs_complex_formation
   YOR316C_folding [mitochondrion] => r_4195_2_rvs_complex [cytoplasm]

3140. r_4197_2_fwd_complex_formation
   YKL150W_folding [mitochondrion] => r_4197_2_fwd_complex [cytoplasm]

3141. r_4197_2_rvs_complex_formation
   YKL150W_folding [mitochondrion] => r_4197_2_rvs_complex [cytoplasm]

3142. r_4201_fwd_complex_formation
   2 YLL060C_folding [mitochondrion] => r_4201_fwd_complex [cytoplasm]

3143. r_4201_rvs_complex_formation
   2 YLL060C_folding [mitochondrion] => r_4201_rvs_complex [cytoplasm]

3144. r_4207_fwd_complex_formation
   YGR154C_folding [peroxisome] => r_4207_fwd_complex [cytoplasm]

3145. r_4207_rvs_complex_formation
   YGR154C_folding [peroxisome] => r_4207_rvs_complex [cytoplasm]

3146. r_4209_fwd_complex_formation
   YGR154C_folding [peroxisome] => r_4209_fwd_complex [cytoplasm]

3147. r_4209_rvs_complex_formation
   YGR154C_folding [peroxisome] => r_4209_rvs_complex [cytoplasm]

3148. r_4217_fwd_complex_formation
   3 YDL120W_folding [mitochondrion] => r_4217_fwd_complex [cytoplasm]

3149. r_4217_rvs_complex_formation
   3 YDL120W_folding [mitochondrion] => r_4217_rvs_complex [cytoplasm]

3150. r_4220_fwd_complex_formation
   YDL236W_folding [nucleus] => r_4220_fwd_complex [cytoplasm]

3151. r_4220_rvs_complex_formation
   YDL236W_folding [nucleus] => r_4220_rvs_complex [cytoplasm]

3152. r_4222_complex_formation
   2 YDR009W_folding [nucleus] => r_4222_complex [cytoplasm]

3153. r_4223_fwd_complex_formation
   YDR036C_folding [mitochondrion] => r_4223_fwd_complex [cytoplasm]

3154. r_4223_rvs_complex_formation
   YDR036C_folding [mitochondrion] => r_4223_rvs_complex [cytoplasm]

3155. r_4240_fwd_complex_formation
   YGL022W_folding [endoplasmic reticulum] => r_4240_fwd_complex [cytoplasm]

3156. r_4240_rvs_complex_formation
   YGL022W_folding [endoplasmic reticulum] => r_4240_rvs_complex [cytoplasm]

3157. r_4249_fwd_complex_formation
   YGR012W_folding [mitochondrion] => r_4249_fwd_complex [cytoplasm]

Subsystem: Transport